Pseudomonas_mandelii (AuReMe/HoloInteract): 3-hydroxypropanoate cycle
Organism: Pseudomonas mandelii
4 reactions and 9 genes.

1. methylmalonyl-CoA epimerase
   (R)-methylmalonyl-CoA <=> (S)-methylmalonyl-CoA  (cytosol)
   Genes: K3369_RS18455

2. carbonate dehydratase
   hydrogencarbonate + H+ <=> CO2 + H2O  (cytosol)
   Genes: (K3369_RS01380) or (K3369_RS26620) or (K3369_RS13345)

3. acetyl-CoA carboxylase biotin carboxylase subunit
   hydrogencarbonate + a [biotin carboxyl-carrier-protein dimer]-N6-biotinyl-L-lysine + ATP => phosphate + a [carboxyl-carrier protein dimer]-N6-carboxybiotinyl-L-lysine + ADP + H+  (cytosol)
   Genes: (K3369_RS04045) or (K3369_RS00575) or (K3369_RS12655)

4. acetyl-CoA carboxylase
   acetyl-CoA + a [carboxyl-carrier protein dimer]-N6-carboxybiotinyl-L-lysine => malonyl-CoA + a [biotin carboxyl-carrier-protein dimer]-N6-biotinyl-L-lysine  (cytosol)
   Genes: (K3369_RS12650) or (K3369_RS20620)

Genes: K3369_RS04045, K3369_RS00575, K3369_RS12655, K3369_RS18455, K3369_RS12650, K3369_RS20620, K3369_RS01380, K3369_RS26620, K3369_RS13345